AGORA2 Streptococcus agalactiae GB00874: Ubiquinone and other terpenoid-quinone biosynthesis
Organism: Streptococcus agalactiae GB00874
20 reactions and 2 genes.

1. Chorismate pyruvate lyase (CHRPL), EC 4.1.3.40
   chorismate → 4-hydroxybenzoate + Pyruvate  (cytosol)
   MetaNetX MNXR1161

2. Hydroxybenzoate octaprenyltransferase (HBZOPT), EC 2.5.1.39
   4-hydroxybenzoate + all-trans-Octaprenyl diphosphate → 3-Octaprenyl-4-hydroxybenzoate + Diphosphate  (cytosol)
   MetaNetX MNXR55621

3. Octaprenyl-hydroxybenzoate decarboxylase (OPHBDC), EC 4.1.1.-
   3-Octaprenyl-4-hydroxybenzoate + H+ → 2-Octaprenylphenol + CO2  (cytosol)
   MetaNetX MNXR3978

4. 2-Octaprenylphenol hydroxylase (anaerobic) (OPHHX3)
   2-Octaprenylphenol + 2 ATP + 3 H2O + NAD+ → 2-Octaprenyl-6-hydroxyphenol + 2 ADP + 3 H+ + NADH + 2 phosphate  (cytosol)
   MetaNetX MNXR3981

5. 2-octaprenyl-6-hydroxyphenol methylase (OHPHM), EC 2.1.1.222, 2.1.1.64
   2-Octaprenyl-6-hydroxyphenol + S-Adenosyl-L-methionine → 2-Octaprenyl-6-methoxyphenol + S-Adenosyl-L-homocysteine + H+  (cytosol)
   MetaNetX MNXR3953

6. 2-octaprenyl-6-methoxyphenol hydroxylase (anaerobic) (OMPHHX3), EC 1.14.13.-
   2-Octaprenyl-6-methoxyphenol + 2 ATP + 3 H2O + NAD+ → 2-Octaprenyl-6-methoxy-1,4-benzoquinol + 2 ADP + 3 H+ + NADH + 2 phosphate  (cytosol)

7. 2-Octaprenyl-6-methoxy-benzoquinol methylase (OMBZLM), EC 2.1.1.201
   2-Octaprenyl-6-methoxy-1,4-benzoquinol + S-Adenosyl-L-methionine → 2-Octaprenyl-3-methyl-6-methoxy- 1,4-benzoquinol + S-Adenosyl-L-homocysteine + H+  (cytosol)
   MetaNetX MNXR69584

8. 2-Octaprenyl-3-methyl-6-methoxy-1,4-benzoquinol hydroxylase (anaerobic) (OMMBLHX3), EC 1.14.13.-
   2-Octaprenyl-3-methyl-6-methoxy- 1,4-benzoquinol + 2 ATP + 3 H2O + NAD+ → 2-Octaprenyl-3-methyl-5-hydroxy-6-methoxy-1,4-benzoquinol + 2 ADP + 3 H+ + NADH + 2 phosphate  (cytosol)
   MetaNetX MNXR69587

9. 3-Dimethylubiquinonol 3-methyltransferase (DMQMT), EC 2.1.1.64
   2-Octaprenyl-3-methyl-5-hydroxy-6-methoxy-1,4-benzoquinol + S-Adenosyl-L-methionine → S-Adenosyl-L-homocysteine + H+ + Ubiquinol-8  (cytosol)
   MetaNetX MNXR1632

10. S-adenosylmethione:2-demthylmenaquinone methyltransferase (menaquinone 7), reversed (AMMQT7rev), EC 2.1.1.163
   S-Adenosyl-L-homocysteine + H+ + Menaquinone 7 → 2-Demethylmenaquinone 7 + S-Adenosyl-L-methionine  (cytosol)
   MetaNetX MNXR81103

11. 1,4-dihydroxy-2-naphthoate polyprenyltransferase (DHNAOT7), EC 2.5.1.74
   2-Demethylmenaquinone 7 + CO2 + NADH + Diphosphate → 1,4-Dihydroxy-2-naphthoate + all-trans-Heptaprenyl diphosphate + NAD+  (cytosol)
   MetaNetX MNXR79883

12. 1,4-dihydroxy-2-naphthoate octaprenyltransferase (EC 2.5.1.74) (DHNAOPT)
   1,4-Dihydroxy-2-naphthoate + Phytyl diphosphate ⇌ CO2 + Demethylphylloquinone + H+ + Diphosphate  (cytosol)
   Genes: QOR44_RS08485
   MetaNetX MNXR74896

13. 1,4-dihydroxy-2-naphthoate octaprenyltransferase (DHNAOT)
   1,4-Dihydroxy-2-naphthoate + all-trans-Octaprenyl diphosphate → 2-Demethylmenaquinone 8 + CO2 + H+ + Diphosphate  (cytosol)
   Genes: 1154934.3.1642.peg

14. S-adenosylmethione:2-demthylmenaquinone methyltransferase (menaquinone 8) (AMMQT8)
   2-Demethylmenaquinone 8 + S-Adenosyl-L-methionine → S-Adenosyl-L-homocysteine + H+ + Menaquinone 8  (cytosol)

15. 1,4-dihydroxy-2-naphthoate octaprenyltransferase (DHNAOT4), EC 2.5.1.74
   1,4-Dihydroxy-2-naphthoate + H+ + all-trans-Octaprenyl diphosphate → 2-Demethylmenaquinol 8 + CO2 + Diphosphate  (cytosol)
   Genes: QOR44_RS08485
   MetaNetX MNXR55224

16. 2 succinyl 6 hydroxy 2 4 cyclohexadiene 1 carboxylate synthase (2S6HCC), EC 4.2.99.20, 2.2.1.9
   2-Oxoglutarate + H+ + Isochorismate ⇌ 2-Succinyl-6-hydroxy-2,4-cyclohexadiene-1-carboxylate + CO2 + Pyruvate  (cytosol)
   MetaNetX MNXR27537

17. O-succinylbenzoate-CoA synthase (SUCBZS), EC 4.2.1.-
   2-Succinyl-6-hydroxy-2,4-cyclohexadiene-1-carboxylate → H2O + o-Succinylbenzoate  (cytosol)
   MetaNetX MNXR4945

18. o-succinylbenzoate-CoA ligase (SUCBZL), EC 6.2.1.26
   ATP + CoA + o-Succinylbenzoate → AMP + Diphosphate + O-Succinylbenzoyl-CoA  (cytosol)
   MetaNetX MNXR4944

19. naphthoate synthase (NPHS), EC 4.1.3.36
   O-Succinylbenzoyl-CoA → CoA + 1,4-Dihydroxy-2-naphthoate  (cytosol)
   MetaNetX MNXR3857

20. isochorismate synthase (ICHORS), EC 5.4.99.6
   chorismate ⇌ Isochorismate  (cytosol)
   MetaNetX MNXR3070